A KEGG organism pathway
Organism: Piscirickettsia salmonis (Prokaryotes > Bacteria > other Gammaproteobacteria > Piscirickettsia)
The steps and any description are KEGG's general ones. This genome's genes are matched to them by orthology.

## Reaction sequence 1
Step 1: alpha-D-Glucose => alpha-D-Glucose 6-phosphate. ATP + alpha-D-Glucose <=> ADP + alpha-D-Glucose 6-phosphate (R01786, EC 2.7.1.2). Catalysed by glucokinase: PSLF89_879.
Step 2: alpha-D-Glucose 6-phosphate <=> D-Fructose 6-phosphate (R13199, EC 5.3.1.9). Catalysed by glucose-6-phosphate isomerase: PSLF89_1160.
Step 3: D-Fructose 6-phosphate => D-Fructose 1,6-bisphosphate. ATP + D-Fructose 6-phosphate <=> ADP + D-Fructose 1,6-bisphosphate (R00756, EC 2.7.1.11). Catalysed by ATP-dependent phosphofructokinase / diphosphate-dependent phosphofructokinase: PSLF89_1090.
Step 4: D-Fructose 1,6-bisphosphate <=> Glycerone phosphate + D-Glyceraldehyde 3-phosphate (R01068, EC 4.1.2.13). Catalysed by fructose-bisphosphate aldolase, class II: PSLF89_1028.
Step 5: Glycerone phosphate <=> D-Glyceraldehyde 3-phosphate. D-Glyceraldehyde 3-phosphate <=> Glycerone phosphate (R01015, EC 5.3.1.1). Catalysed by triosephosphate isomerase (TIM): PSLF89_253.
Step 6: D-Glyceraldehyde 3-phosphate <=> 3-Phospho-D-glyceroyl phosphate. D-Glyceraldehyde 3-phosphate + Orthophosphate + NAD+ <=> 3-Phospho-D-glyceroyl phosphate + NADH + H+ (R01061, EC 1.2.1.12). Catalysed by glyceraldehyde 3-phosphate dehydrogenase (phosphorylating): gapA (PSLF89_1025).
Step 7: 3-Phospho-D-glyceroyl phosphate <=> 3-Phospho-D-glycerate. ATP + 3-Phospho-D-glycerate <=> ADP + 3-Phospho-D-glyceroyl phosphate (R01512, EC 2.7.2.3). Catalysed by phosphoglycerate kinase: PSLF89_1026.
Step 8: 3-Phospho-D-glycerate <=> 2-Phospho-D-glycerate. 2-Phospho-D-glycerate <=> 3-Phospho-D-glycerate (R01518, EC 5.4.2.12). Catalysed by 2,3-bisphosphoglycerate-independent phosphoglycerate mutase: PSLF89_45.
Step 9: 2-Phospho-D-glycerate <=> Phosphoenolpyruvate. 2-Phospho-D-glycerate <=> Phosphoenolpyruvate + H2O (R00658, EC 4.2.1.11). Catalysed by enolase 1/2/3: eno (PSLF89_2045).
Step 10: Phosphoenolpyruvate => Pyruvate. ATP + Pyruvate <=> ADP + Phosphoenolpyruvate (R00200, EC 2.7.1.40). Catalysed by pyruvate kinase: PSLF89_1027.

## Reaction sequence 2
Step 1: Acetyl-CoA + Oxaloacetate <=> Citrate. Citrate + CoA <=> Acetyl-CoA + H2O + Oxaloacetate (R00351, EC 2.3.3.1). Catalysed by citrate synthase: gltA (PSLF89_893).
Step 2: Citrate => Isocitrate. Citrate <=> cis-Aconitate + H2O (R01325, EC 4.2.1.3). Catalysed by aconitate hydratase: PSLF89_601. Then: Isocitrate <=> cis-Aconitate + H2O (R01900, EC 4.2.1.3). Catalysed by aconitate hydratase: PSLF89_601. Alternatively: Citrate <=> Isocitrate (R01324, EC 4.2.1.3). Catalysed by aconitate hydratase: PSLF89_601.
Step 3: Isocitrate => 2-Oxoglutarate. Isocitrate + NADP+ <=> Oxalosuccinate + NADPH + H+ (R01899, EC 1.1.1.42). Catalysed by isocitrate dehydrogenase: PSLF89_2677. Then: Oxalosuccinate <=> 2-Oxoglutarate + CO2 (R00268, EC 1.1.1.42). Catalysed by isocitrate dehydrogenase: PSLF89_2677. Alternatively: Isocitrate + NADP+ <=> 2-Oxoglutarate + CO2 + NADPH + H+ (R00267, EC 1.1.1.42). Catalysed by isocitrate dehydrogenase: PSLF89_2677.
Step 4: 2-Oxoglutarate + Enzyme N6-(lipoyl)lysine => [Dihydrolipoyllysine-residue succinyltransferase] S-succinyldihydrolipoyllysine. 2-Oxoglutarate + Thiamin diphosphate <=> 3-Carboxy-1-hydroxypropyl-ThPP + CO2 (R00621, EC 1.2.4.2). Catalysed by 2-oxoglutarate dehydrogenase E1 component: sucA (PSLF89_898). Then: 3-Carboxy-1-hydroxypropyl-ThPP + Enzyme N6-(lipoyl)lysine <=> [Dihydrolipoyllysine-residue succinyltransferase] S-succinyldihydrolipoyllysine + Thiamin diphosphate (R03316, EC 1.2.4.2). Catalysed by 2-oxoglutarate dehydrogenase E1 component: sucA. Alternatively: 2-Oxoglutarate + Enzyme N6-(lipoyl)lysine <=> [Dihydrolipoyllysine-residue succinyltransferase] S-succinyldihydrolipoyllysine + CO2 (R01700, EC 1.2.4.2). Catalysed by 2-oxoglutarate dehydrogenase E1 component: sucA.
Step 5: [Dihydrolipoyllysine-residue succinyltransferase] S-succinyldihydrolipoyllysine => Succinyl-CoA + Enzyme N6-(dihydrolipoyl)lysine. Succinyl-CoA + Enzyme N6-(dihydrolipoyl)lysine <=> CoA + [Dihydrolipoyllysine-residue succinyltransferase] S-succinyldihydrolipoyllysine (R02570, EC 2.3.1.61). Catalysed by 2-oxoglutarate dehydrogenase E2 component (dihydrolipoamide succinyltransferase): PSLF89_899.
Step 6: Enzyme N6-(dihydrolipoyl)lysine => Enzyme N6-(lipoyl)lysine. Enzyme N6-(dihydrolipoyl)lysine + NAD+ <=> Enzyme N6-(lipoyl)lysine + NADH + H+ (R07618, EC 1.8.1.4). Catalysed by dihydrolipoyl dehydrogenase: PSLF89_2098, PSLF89_3188.
Step 7: Succinyl-CoA <=> Succinate. ATP + Succinate + CoA <=> ADP + Orthophosphate + Succinyl-CoA (R00405, EC 6.2.1.5). Catalysed by succinyl-CoA synthetase alpha subunit: PSLF89_901; succinyl-CoA synthetase beta subunit: sucC (PSLF89_900).
Step 8: Succinate <=> Fumarate. Quinone + Succinate <=> Hydroquinone + Fumarate (R02164, EC 1.3.5.1). Catalysed by succinate dehydrogenase flavoprotein subunit: sdhA (PSLF89_896); succinate dehydrogenase iron-sulfur subunit: sdhB (PSLF89_897); succinate dehydrogenase cytochrome b subunit: PSLF89_894; succinate dehydrogenase membrane anchor subunit: PSLF89_895.
Step 9: Fumarate <=> (S)-Malate. (S)-Malate <=> Fumarate + H2O (R01082, EC 4.2.1.2). Catalysed by fumarate hydratase, class II: fumC (PSLF89_540).
Step 10: (S)-Malate <=> Oxaloacetate. (S)-Malate + NAD+ <=> Oxaloacetate + NADH + H+ (R00342, EC 1.1.1.37). Catalysed by malate dehydrogenase: PSLF89_1417.

## Reaction sequence 3
Step 1: D-Fructose 6-phosphate + D-Glyceraldehyde 3-phosphate <=> D-Erythrose 4-phosphate + D-Xylulose 5-phosphate (R01067, EC 2.2.1.1). Catalysed by transketolase: PSLF89_1024.
Step 2: D-Erythrose 4-phosphate + D-Fructose 6-phosphate <=> Sedoheptulose 7-phosphate + D-Glyceraldehyde 3-phosphate. Sedoheptulose 7-phosphate + D-Glyceraldehyde 3-phosphate <=> D-Erythrose 4-phosphate + D-Fructose 6-phosphate (R08575, EC 2.2.1.2). Catalysed by transaldolase: PSLF89_1190.
Step 3: Sedoheptulose 7-phosphate + D-Glyceraldehyde 3-phosphate <=> D-Ribose 5-phosphate + D-Xylulose 5-phosphate (R01641, EC 2.2.1.1). Catalysed by transketolase: PSLF89_1024.
Step 4: D-Xylulose 5-phosphate <=> D-Ribulose 5-phosphate. D-Ribulose 5-phosphate <=> D-Xylulose 5-phosphate (R01529, EC 5.1.3.1). Catalysed by ribulose-phosphate 3-epimerase: PSLF89_3122.
Step 5: D-Ribulose 5-phosphate <=> D-Ribose 5-phosphate. D-Ribose 5-phosphate <=> D-Ribulose 5-phosphate (R01056, EC 5.3.1.6). Catalysed by ribose 5-phosphate isomerase A: PSLF89_374.

## Reaction sequence 4
Step 1: Glycine + Lipoylprotein <=> [Protein]-S8-aminomethyldihydrolipoyllysine + CO2 (R03425, EC 1.4.4.2). Catalysed by glycine cleavage system P protein (glycine dehydrogenase) subunit 1: PSLF89_3026; glycine cleavage system P protein (glycine dehydrogenase) subunit 2: PSLF89_3025.
Step 2: [Protein]-S8-aminomethyldihydrolipoyllysine + Tetrahydrofolate <=> Dihydrolipoylprotein + 5,10-Methylenetetrahydrofolate + Ammonia (R04125, EC 2.1.2.10). Catalysed by glycine cleavage system T protein (aminomethyltransferase): gcvT (PSLF89_3028).
Step 3: Dihydrolipoylprotein => Lipoylprotein. Dihydrolipoylprotein + NAD+ <=> Lipoylprotein + NADH + H+ (R03815, EC 1.8.1.4). Catalysed by dihydrolipoyl dehydrogenase: PSLF89_2098, PSLF89_3188.
Step 4: From the substrate of step 2: Glycine + Tetrahydrofolate => Ammonia + 5,10-Methylenetetrahydrofolate. Glycine + Tetrahydrofolate + NAD+ <=> 5,10-Methylenetetrahydrofolate + Ammonia + CO2 + NADH + H+ (R01221, EC 1.4.1.27). Catalysed by glycine cleavage system P protein (glycine dehydrogenase) subunit 1: PSLF89_3026; glycine cleavage system P protein (glycine dehydrogenase) subunit 2: PSLF89_3025; dihydrolipoyl dehydrogenase: PSLF89_2098, PSLF89_3188; glycine cleavage system T protein (aminomethyltransferase): gcvT; glycine cleavage system H protein: PSLF89_3027.

## Reaction sequence 5
Step 1: 3-Phospho-D-glycerate => 3-Phosphonooxypyruvate. 3-Phospho-D-glycerate + NAD+ <=> 3-Phosphonooxypyruvate + NADH + H+ (R01513, EC 1.1.1.95). Catalysed by D-3-phosphoglycerate dehydrogenase / 2-oxoglutarate reductase: PSLF89_2523.
Step 2: 3-Phosphonooxypyruvate => O-Phospho-L-serine. O-Phospho-L-serine + 2-Oxoglutarate <=> 3-Phosphonooxypyruvate + L-Glutamate (R04173, EC 2.6.1.52). Catalysed by phosphoserine aminotransferase: PSLF89_2893.
Step 3: O-Phospho-L-serine => L-Serine. O-Phospho-L-serine + H2O <=> L-Serine + Orthophosphate (R00582, EC 3.1.3.3). Catalysed by phosphoserine phosphatase: PSLF89_2522.

## Reaction sequence 6 (genes listed for only part of it)
Step 1: Glycine => L-Serine. 5,10-Methylenetetrahydrofolate + Glycine + H2O <=> Tetrahydrofolate + L-Serine (R00945, EC 2.1.2.1). Catalysed by glycine hydroxymethyltransferase: glyA (PSLF89_2875).
Step 2: L-Serine => Hydroxypyruvate. Reaction R00588. No gene is listed for this step.
Step 3: Hydroxypyruvate => D-Glycerate. D-Glycerate + NAD+ <=> Hydroxypyruvate + NADH + H+ (R01388, EC 1.1.1.29). Catalysed by glycerate dehydrogenase: PSLF89_187.
Step 4: D-Glycerate => 2-Phospho-D-glycerate. Reaction R08572. No gene is listed for this step.
Step 5: 2-Phospho-D-glycerate <=> Phosphoenolpyruvate. Reaction R00658 (eno), as in step 9 of reaction sequence 1.
Step 6: Phosphoenolpyruvate => Oxaloacetate. Orthophosphate + Oxaloacetate <=> H2O + Phosphoenolpyruvate + CO2 (R00345, EC 4.1.1.31). Catalysed by phosphoenolpyruvate carboxylase: PSLF89_462.
Step 7: Oxaloacetate <=> (S)-Malate. Reaction R00342 (PSLF89_1417), as in step 10 of reaction sequence 2.
Step 8: (S)-Malate => L-Malyl-CoA. Reaction R01256. No gene is listed for this step.
Step 9: L-Malyl-CoA <=> Glyoxylate. Reaction R00473. No gene is listed for this step.
Step 10: Glyoxylate => Glycine. Reaction R00588. No gene is listed for this step.

## Further reactions
* Acetyl-CoA => Malonyl-CoA. ATP + Acetyl-CoA + HCO3- <=> ADP + Orthophosphate + Malonyl-CoA (R00742, EC 6.4.1.2). Catalysed by acetyl-CoA carboxylase, biotin carboxylase subunit: PSLF89_3181; acetyl-CoA carboxylase carboxyl transferase subunit alpha: PSLF89_1260; acetyl-CoA carboxylase carboxyl transferase subunit beta: PSLF89_1949; acetyl-CoA carboxylase biotin carboxyl carrier protein: PSLF89_3182.
* (S)-3-Hydroxybutanoyl-CoA <=> Acetoacetyl-CoA. (S)-3-Hydroxybutanoyl-CoA + NAD+ <=> Acetoacetyl-CoA + NADH + H+ (R01975, EC 1.1.1.35). Catalysed by 3-hydroxyacyl-CoA dehydrogenase: PSLF89_2457.
* Acetoacetyl-CoA <=> Acetyl-CoA. 2 Acetyl-CoA <=> CoA + Acetoacetyl-CoA (R00238, EC 2.3.1.9). Catalysed by acetyl-CoA C-acetyltransferase: PSLF89_1679, PSLF89_284.
* Pyruvate => Phosphoenolpyruvate. ATP + Pyruvate + H2O <=> AMP + Phosphoenolpyruvate + Orthophosphate (R00199, EC 2.7.9.2). Catalysed by pyruvate, water dikinase: PSLF89_814.
* Acetoacetyl-CoA <=> (R)-3-Hydroxybutanoyl-CoA. (R)-3-Hydroxybutanoyl-CoA + NADP+ <=> Acetoacetyl-CoA + NADPH + H+ (R01977, EC 1.1.1.36). Catalysed by acetoacetyl-CoA reductase: PSLF89_283.
* D-Erythrose 4-phosphate + Glycerone phosphate => Sedoheptulose 1,7-bisphosphate. Sedoheptulose 1,7-bisphosphate <=> Glycerone phosphate + D-Erythrose 4-phosphate (R01829, EC 4.1.2.13). Catalysed by fructose-bisphosphate aldolase, class II: PSLF89_1028.
* Hydrogen peroxide => Oxygen. 2 Hydrogen peroxide <=> Oxygen + 2 H2O (R00009, EC 1.11.1.6). Catalysed by catalase: PSLF89_1927.
* (S)-Malate <=> Pyruvate. (S)-Malate + NAD+ <=> Pyruvate + CO2 + NADH + H+ (R00214, EC 1.1.1.38). Catalysed by malate dehydrogenase (oxaloacetate-decarboxylating): PSLF89_3304.
* Acetate => Acetyl-CoA. ATP + Acetate + CoA <=> AMP + Diphosphate + Acetyl-CoA (R00235, EC 6.2.1.1). Catalysed by acetyl-CoA synthetase: PSLF89_2572.
* (S)-Malate <=> Pyruvate + CO2. (S)-Malate + NADP+ <=> Pyruvate + CO2 + NADPH + H+ (R00216, EC 1.1.1.40). Catalysed by malate dehydrogenase (oxaloacetate-decarboxylating)(NADP+): PSLF89_234.
* D-Ribose 5-phosphate <=> 5-Phospho-alpha-D-ribose 1-diphosphate. ATP + D-Ribose 5-phosphate <=> AMP + 5-Phospho-alpha-D-ribose 1-diphosphate (R01049, EC 2.7.6.1). Catalysed by ribose-phosphate pyrophosphokinase: PSLF89_3004.
* (Z)-But-2-ene-1,2,3-tricarboxylate <=> (2S,3R)-3-Hydroxybutane-1,2,3-tricarboxylate. (2S,3R)-3-Hydroxybutane-1,2,3-tricarboxylate <=> (Z)-But-2-ene-1,2,3-tricarboxylate + H2O (R04425, EC 4.2.1.99). Catalysed by aconitate hydratase A / 2-methylisocitrate dehydratase: PSLF89_601.
* Pyruvate => Acetyl-CoA. Pyruvate + CoA + NAD+ <=> Acetyl-CoA + CO2 + NADH + H+ (R00209, EC 1.2.1.104). Catalysed by pyruvate dehydrogenase E1 component: aceE (PSLF89_3190); dihydrolipoyl dehydrogenase: PSLF89_2098, PSLF89_3188; pyruvate dehydrogenase E2 component (dihydrolipoyllysine-residue acetyltransferase): aceF (PSLF89_3189).
* Crotonoyl-CoA => Butanoyl-CoA. Butanoyl-CoA + NAD+ <=> Crotonoyl-CoA + NADH + H+ (R01171, EC 1.3.1.44). Catalysed by enoyl-[acyl-carrier protein] reductase / trans-2-enoyl-CoA reductase (NAD+): PSLF89_2538.
* 2-Oxoglutarate => Succinyl-CoA. 2-Oxoglutarate + CoA + NAD+ <=> Succinyl-CoA + CO2 + NADH + H+ (R08549, EC 1.2.1.105). Catalysed by 2-oxoglutarate dehydrogenase E1 component: sucA; dihydrolipoyl dehydrogenase: PSLF89_2098, PSLF89_3188; 2-oxoglutarate dehydrogenase E2 component (dihydrolipoamide succinyltransferase): PSLF89_899.
* alpha-D-Glucose 6-phosphate <=> beta-D-Fructose 6-phosphate (R02740, EC 5.3.1.9). Catalysed by glucose-6-phosphate isomerase: PSLF89_1160.
* L-Serine => Ammonia + Pyruvate. L-Serine <=> Pyruvate + Ammonia (R00220, EC 4.3.1.17, 4.3.1.19). Catalysed by L-serine dehydratase: PSLF89_1149; threonine dehydratase: PSLF89_2175.
* Formaldehyde => Formate. S-(Hydroxymethyl)glutathione + NAD+ <=> S-Formylglutathione + NADH + H+ (R06983, EC 1.1.1.284). Catalysed by S-(hydroxymethyl)glutathione dehydrogenase / alcohol dehydrogenase: PSLF89_732.

## Other genes on the map
* prpB (PSLF89_1732): 2-methylisocitrate lyase [K03417; EC 4.1.3.30]

This pathway is Carbon metabolism - Piscirickettsia salmonis.
KEGG pathway psal01200
Class: Pathway map

## Modules complete in this genome
* Serine biosynthesis, glycerate-3P => serine (M00020)
* Citrate cycle, first carbon oxidation, oxaloacetate => 2-oxoglutarate (M00010)
* Citrate cycle, second carbon oxidation, 2-oxoglutarate => oxaloacetate (M00011)
* Glycolysis, core module involving three-carbon compounds (M00002)
* PRPP biosynthesis, ribose-5P => PRPP (M00005)
* Glycolysis (Embden-Meyerhof pathway), glucose => pyruvate (M00001)
* Pentose phosphate pathway, non-oxidative phase, fructose-6P => ribose-5P (M00007)
* Citrate cycle (TCA cycle, Krebs cycle) (M00009)
* Glycine cleavage system (M00621)
* CAM (Crassulacean acid metabolism), dark (M00168)
* Pyruvate oxidation, pyruvate => acetyl-CoA (M00307)
